Path2Models BMID000000140746: genome-scale metabolic model of Citrobacter rodentium (strain ICC168)
Generated automatically from KEGG and MetaCyc with the SuBliMinaL Toolbox for the Path2Models project (PMID 24180668). The file also holds 2107 placeholder transport steps without genes, one for each metabolite, which are not listed.

The model has 2220 reactions, 4151 metabolites and 2043 genes. Metabolites by compartment: intracellular 2059, extracellular 2059, biomass 33.
The model assigns no subsystems; reactions are grouped by the KEGG pathway of their KEGG reaction, so a group may be only a fragment of its pathway. Arrows are two-way because the pipeline did not curate directions.

Subsystems (reactions, genes):
- Reactions with no subsystem: 886, 689
- Purine metabolism: 103, 137
- Pyrimidine metabolism: 82, 89
- Arginine and proline metabolism: 62, 94
- Porphyrin and chlorophyll metabolism: 52, 65
- Glycolysis / Gluconeogenesis: 47, 97
- Amino sugar and nucleotide sugar metabolism: 44, 84
- Fatty acid biosynthesis: 44, 20
- Pyruvate metabolism: 43, 87
- Cysteine and methionine metabolism: 40, 54
- Glyoxylate and dicarboxylate metabolism: 36, 68
- Fructose and mannose metabolism: 34, 71
- Starch and sucrose metabolism: 34, 51
- Fatty acid degradation: 34, 23
- Methane metabolism: 33, 74
- Phenylalanine, tyrosine and tryptophan biosynthesis: 33, 42
- Pentose phosphate pathway: 32, 76
- Glycine, serine and threonine metabolism: 31, 65
- Alanine, aspartate and glutamate metabolism: 31, 57
- Glycerophospholipid metabolism: 31, 48
- Carbon fixation pathways in prokaryotes: 30, 78
- Ubiquinone and other terpenoid-quinone biosynthesis: 29, 34
- Folate biosynthesis: 29, 30
- One carbon pool by folate: 27, 27
- Citrate cycle (TCA cycle): 25, 52
- Butanoate metabolism: 25, 51
- Fatty acid elongation: 25, 14
- Pentose and glucuronate interconversions: 24, 40
- Valine, leucine and isoleucine biosynthesis: 24, 33
- Glutathione metabolism: 23, 32
- Pantothenate and CoA biosynthesis: 23, 45
- Aminoacyl-tRNA biosynthesis: 23, 50
- Galactose metabolism: 22, 38
- Lipopolysaccharide biosynthesis: 22, 30
- Carbon fixation in photosynthetic organisms: 20, 58
- Propanoate metabolism: 20, 42
- Nitrogen metabolism: 20, 46
- Nicotinate and nicotinamide metabolism: 20, 32
- Histidine metabolism: 19, 24
- Biotin metabolism: 19, 23
- Valine, leucine and isoleucine degradation: 18, 15
- Benzoate degradation: 18, 28
- Vitamin B6 metabolism: 18, 20
- Terpenoid backbone biosynthesis: 16, 23
- Sulfur metabolism: 16, 27
- Lysine biosynthesis: 16, 33
- Peptidoglycan biosynthesis: 14, 22
- Selenocompound metabolism: 14, 24
- Thiamine metabolism: 14, 16
- Glycerolipid metabolism: 13, 25
- Riboflavin metabolism: 13, 18
- Ascorbate and aldarate metabolism: 12, 31
- Phenylalanine metabolism: 12, 27
- Tyrosine metabolism: 11, 21
- Biosynthesis of unsaturated fatty acids: 10, 20
- beta-Alanine metabolism: 10, 13
- Cyanoamino acid metabolism: 10, 17
- alpha-Linolenic acid metabolism: 9, 9
- Lysine degradation: 8, 8
- Tryptophan metabolism: 7, 7
- D-Glutamine and D-glutamate metabolism: 7, 19
- Chlorocyclohexane and chlorobenzene degradation: 7, 4
- Streptomycin biosynthesis: 7, 15
- Aminobenzoate degradation: 6, 10
- C5-Branched dibasic acid metabolism: 6, 19
- Taurine and hypotaurine metabolism: 6, 14
- Naphthalene degradation: 6, 5
- Lipoic acid metabolism: 6, 4
- Steroid degradation: 6, 0
- Tropane, piperidine and pyridine alkaloid biosynthesis: 5, 7
- Phenylpropanoid biosynthesis: 5, 3
- Inositol phosphate metabolism: 4, 6
- Geraniol degradation: 4, 4
- Xylene degradation: 4, 7
- Polyketide sugar unit biosynthesis: 4, 12
- Ether lipid metabolism: 4, 1
- Arachidonic acid metabolism: 4, 4
- Nitrotoluene degradation: 4, 6
- Synthesis and degradation of ketone bodies: 3, 3
- Biosynthesis of siderophore group nonribosomal peptides: 3, 10
- Glucosinolate biosynthesis: 3, 4
- Polycyclic aromatic hydrocarbon degradation: 3, 5
- Dioxin degradation: 3, 7
- Butirosin and neomycin biosynthesis: 3, 6
- Toluene degradation: 3, 2
- Chloroalkane and chloroalkene degradation: 3, 6
- Caprolactam degradation: 3, 5
- Retinol metabolism: 3, 2
- Atrazine degradation: 2, 8
- Novobiocin biosynthesis: 2, 5
- Isoquinoline alkaloid biosynthesis: 2, 3
- Fluorobenzoate degradation: 2, 1
- Phosphonate and phosphinate metabolism: 2, 3
- D-Alanine metabolism: 2, 8
- Limonene and pinene degradation: 2, 2
- Sphingolipid metabolism: 2, 1
- Styrene degradation: 1, 1
- Benzoxazinoid biosynthesis: 1, 3
- Biosynthesis of vancomycin group antibiotics: 1, 4
- Tetracycline biosynthesis: 1, 4
- Aflatoxin biosynthesis: 1, 4
- Biosynthesis of type II polyketide products: 1, 2
- Linoleic acid metabolism: 1, 1
- Zeatin biosynthesis: 1, 1
- Penicillin and cephalosporin biosynthesis: 1, 1
- Biosynthesis of ansamycins: 1, 10
- Bisphenol degradation: 1, 1
- Ethylbenzene degradation: 1, 2
- D-Arginine and D-ornithine metabolism: 1, 0

Biomass reaction BIOMASS_REACTION: glycine + L-tyrosine zwitterion + L-aspartate(1-) + L-lysinium(1+) + L-threonine zwitterion + L-isoleucine zwitterion + L-leucine zwitterion + L-valine zwitterion + L-argininium(1+) + L-asparagine zwitterion + glutamate(1-) + L-glutamine zwitterion + L-proline + L-histidine zwitterion + L-alanine zwitterion + L-serine + L-cysteine zwitterion + L-methionine zwitterion + L-phenylalanine + L-tryptophan zwitterion + AMP + GMP(3-) + CMP + UMP(2-) + dAMP + dGMP(2-) + dCMP(2-) + dTMP + glycogen + ATP => ADP + phosphate + biomass